Model Exported from COBRA Toolbox (hongzhonglu/yeast_GEM_multi_omics_analysis): Growth
Organism: Saccharomyces cerevisiae S288C
9 reactions.

reaction | equation | compartment | EC | gene rule | PMID
lipid pseudoreaction - merge | lipid backbone + lipid chain => lipid | cytoplasm | - | - | -
biomass pseudoreaction | 55.3 ATP + 55.3 H2O + lipid + protein + carbohydrate + RNA + DNA + cofactor + ion => 55.3 ADP + biomass + 55.3 H+ + 55.3 phosphate | cytoplasm | - | - | -
non-growth associated maintenance reaction | ATP + H2O => ADP + H+ + phosphate | cytoplasm | - | - | -
protein pseudoreaction | 0.527012 Ala-tRNA(Ala) + 0.184592 Arg-tRNA(Arg) + 0.11682 Asn-tRNA(Asn) + 0.341731 Asp-tRNA(Asp) + 0.00758126 Cys-tRNA(Cys) + 0.12107 Gln-tRNA(Gln) + 0.34667 Glu-tRNA(Glu) + 0.333575 Gly-tRNA(Gly) + 0.0761572 His-tRNA(His) + 0.22135 Ile-tRNA(Ile) + 0.340467 Leu-tRNA(Leu) + 0.328751 Lys-tRNA(Lys) + 0.0582379 Met-tRNA(Met) + 0.153808 Phe-tRNA(Phe) + 0.189187 Pro-tRNA(Pro) + 0.212964 Ser-tRNA(Ser) + 0.219857 Thr-tRNA(Thr) + 0.0326224 Trp-tRNA(Trp) + 0.117165 Tyr-tRNA(Tyr) + 0.30394 Val-tRNA(Val) => 0.527012 tRNA(Ala) + 0.184592 tRNA(Arg) + 0.11682 tRNA(Asn) + 0.341731 tRNA(Asp) + 0.00758126 tRNA(Cys) + 0.12107 tRNA(Gln) + 0.34667 tRNA(Glu) + 0.333575 tRNA(Gly) + 0.0761572 tRNA(His) + 0.22135 tRNA(Ile) + 0.340467 tRNA(Leu) + 0.328751 tRNA(Lys) + 0.0582379 tRNA(Met) + 0.153808 tRNA(Phe) + 0.189187 tRNA(Pro) + 0.212964 tRNA(Ser) + 0.219857 tRNA(Thr) + 0.0326224 tRNA(Trp) + 0.117165 tRNA(Tyr) + 0.30394 tRNA(Val) + protein | cytoplasm | - | - | -
carbohydrate pseudoreaction | 0.748515 (1->3)-beta-D-glucan + 0.250092 (1->6)-beta-D-glucan + 0.361415 glycogen + 0.71094 mannan + 0.138276 trehalose => carbohydrate | cytoplasm | - | - | -
RNA pseudoreaction | 0.0445348 AMP + 0.0432762 CMP + 0.0445348 GMP + 0.0579921 UMP => RNA | cytoplasm | - | - | -
DNA pseudoreaction | 0.0036 dAMP + 0.0024 dCMP + 0.0024 dGMP + 0.0036 dTMP => DNA | cytoplasm | - | - | -
cofactor pseudoreaction | 0.00019 coenzyme A + 1e-05 FAD + 0.00265 NAD + 0.00015 NADH + 0.00057 NADP(+) + 0.0027 NADPH + 0.00099 riboflavin + 1.2e-06 TDP + 6.34e-05 THF + 1e-06 heme a => cofactor | cytoplasm | - | - | -
ion pseudoreaction | 3.04e-05 iron(2+) + 0.00363 potassium + 0.00397 sodium + 0.02 sulphate + 0.00129 chloride + 0.00273 Mn(2+) + 0.000748 Zn(2+) + 0.000217 Ca(2+) + 0.00124254 Mg(2+) + 0.000659 Cu2(+) => ion | cytoplasm | - | - | -